495.31 (emmamglass/PATHGENN): Folate biosynthesis
Organism: Neisseria elongata
15 reactions and 13 genes.
The model file names no subsystems; reactions are grouped by the subsystem or pathway that their identifiers have in BiGG, VMH, KEGG or MetaCyc, so a group may be only a fragment of its pathway.
Identifiers like nel:NELON_10495 are KEGG genes, often of other species, which seem to stand in for this genome's matching genes.

1. Gtp 8,9-Hydrolase (rxn00302_c), EC 3.5.4.16
   H2O + GTP => Formamidopyrimidine nucleoside triphosphate + H+  (cytosol)
   Genes: nel:NELON_10495 or tam:Theam_0231

2. Formamidopyrimidine Nucleoside Triphosphate Amidohydrolase (rxn03419_c), EC 3.5.4.16
   H2O + Formamidopyrimidine nucleoside triphosphate <=> Formate + 2,5-Diaminopyrimidine nucleoside triphosphate + H+  (cytosol)
   Genes: nel:NELON_10495 or tam:Theam_0231

3. 2,5-Diaminopyrimidine Nucleoside Triphosphate Mutase (rxn03421_c), EC 3.5.4.16
   2,5-Diaminopyrimidine nucleoside triphosphate <=> 2,5-Diamino-6-(5'-triphosphoryl-3',4'-trihydroxy-2'-oxopentyl)- amino-4-oxopyrimidine  (cytosol)
   Genes: nel:NELON_10495 or tam:Theam_0231

4. 2-Amino-4-Hydroxy-6-(Erythro-1,2,3-Trihydroxypropyl) Dihydropteridine Triphosphate Hydrolase (rxn03174_c), EC 3.5.4.16
   2,5-Diamino-6-(5'-triphosphoryl-3',4'-trihydroxy-2'-oxopentyl)- amino-4-oxopyrimidine => 7,8-Dihydroneopterin 3'-triphosphate + H2O  (cytosol)
   Genes: nel:NELON_10495 or tam:Theam_0231

5. Dihydroneopterin triphosphate pyrophosphatase (rxn03173_c), EC 3.6.1.-, 3.6.1.67
   H2O + 7,8-Dihydroneopterin 3'-triphosphate => Dihydroneopterin phosphate + PPi + H+  (cytosol)
   Genes: nel:NELON_06410

6. 2-Amino-4-Hydroxy-6-(Erythro-1,2,3-Trihydroxypropyl) Dihydropteridine Triphosphate Lyase (rxn02986_c), EC 4.2.3.12
   7,8-Dihydroneopterin 3'-triphosphate <=> 6-Pyruvoyltetrahydropterin + Triphosphate  (cytosol)
   Genes: nel:NELON_07390

7. 7,8-Dihydroneopterin 3'-Triphosphate Acetaldehyde-Lyase (6-Carboxy-5,6,7,8-Tetrahydropterin And Triphosphate-Forming) (rxn16806_c), EC 4.1.2.50
   H2O + 7,8-Dihydroneopterin 3'-triphosphate <=> 2-amino-4-oxo-3,4,5,6,7,8-hexahydropteridine-6-carboxylate + H+ + Acetaldehyde + Triphosphate  (cytosol)
   Genes: nel:NELON_07390

8. Aminodeoxychorismate Synthase (rxn20499_c), EC 2.6.1.85
   Chorismate + L-Glutamine <=> ADC + L-Glutamate  (cytosol)
   Genes: ncz:NCTC10294_01743 or nel:NELON_05920 or rha:RHA1_ro06665

9. 7,8-dihydrofolate synthetase (rxn19488_c), EC 6.3.2.12, 6.3.2.17
   ATP + L-Glutamate + Dihydropteroate => ADP + Phosphate + H+ + Dihydrofolate  (cytosol)
   Genes: koa:H3L93_08340 or nel:NELON_04335

10. Aminodeoxychorismate Lyase (rxn19071_c), EC 4.1.3.38
   ADC => Pyruvate + H+ + ABEE  (cytosol)
   Genes: ncz:NCTC10294_01743 or nel:NELON_05920

11. (2-amino-4-hydroxy-7,8-dihydropteridin-6-yl)methyl-diphosphate:4-aminobenzoate 2-amino-4-hydroxydihydropteridine-6-methenyltransferase (rxn30380_c), EC 2.5.1.15
   ABEE + 2-Amino-4-hydroxy-6-hydroxymethyl-7-8-dihydropteridinediphosphate => Dihydropteroate + PPi  (cytosol)
   Genes: nel:NELON_04180

12. 2-Amino-4-hydroxy-6-hydroxymethyl-7,8-dihydropteridine:4- (rxn30369_c), EC 2.5.1.15
   6-hydroxymethyl dihydropterin + ABEE <=> H2O + Dihydropteroate  (cytosol)
   Genes: nel:NELON_04180

13. 7-carboxy-7-carbaguanine:ammonia ligase (ADP-forming) (rxn16824_c), EC 6.3.4.20
   2-amino-4-oxo-4,7-dihydro-3H-pyrrolo[2,3-d]pyrimidine-5-carboxylate + ATP + NH3 => 7-Cyano-7-deazaguanine + H2O + ADP + Phosphate + H+  (cytosol)
   Genes: nsi:A6J88_00045

14. Dihydroneopterin Aldolase (rxn30368_c), EC 4.1.2.25
   Dihydroneopterin <=> Glycolaldehyde + 6-hydroxymethyl dihydropterin  (cytosol)
   Genes: nel:NELON_02760

15. 2-amino-4-hydroxy-6-hydroxymethyldihydropteridine diphosphokinase (rxn30396_c), EC 2.7.6.3
   ATP + 6-hydroxymethyl dihydropterin <=> AMP + 2 H+ + 2-Amino-4-hydroxy-6-hydroxymethyl-7-8-dihydropteridinediphosphate  (cytosol)
   Genes: nel:NELON_08415